Nicotinate and nicotinamide metabolism in Bacillus coagulans 36D1
Subsystem of Path2Models BMID000000141811, a genome-scale metabolic model of Bacillus coagulans 36D1. It holds 19 reactions and 18 genes.
The model assigns no subsystems; reactions are grouped by the KEGG pathway of their KEGG reaction, so a group may be only a fragment of its pathway. Arrows are two-way because the pipeline did not curate directions.

reaction | equation | compartment | EC | gene rule | PMID
L-aspartate:oxygen oxidoreductase | H(+) + hydrogen peroxide + Iminoaspartate ⇌ dioxygen + L-aspartate(1-) | intracellular | 1.4.3.16 | Bcoa_0748 or MetaCyc_GH5A_744_MONOMER | -
L-aspartate:NADP+ oxidoreductase (deaminating) | H(+) + H(+) + Iminoaspartate + NADPH ⇌ L-aspartate(1-) + NADP(+) | intracellular | 1.4.1.21 | Bcoa_0748 | -
L-aspartate:NAD+ oxidoreductase (deaminating) | H(+) + H(+) + NADH(2-) + Iminoaspartate ⇌ L-aspartate(1-) + NAD(+) | intracellular | 1.4.1.21 | Bcoa_0748 | -
deamido-NAD+:ammonia ligase (AMP-forming) | H(+) + diphosphate(3-) + AMP + NAD(+) ⇌ NH4(+) + ATP + deamido-NAD(2-) | intracellular | 6.3.1.5, 6.3.5.1 | Bcoa_1537 or MetaCyc_GH5A_1519_MONOMER | -
ATP:nicotinamide-nucleotide adenylyltransferase | H(+) + nicotinate beta-D-ribonucleotide + ATP ⇌ diphosphate(3-) + deamido-NAD(2-) | intracellular | 2.7.7.1, 2.7.7.18 | Bcoa_2745 or MetaCyc_GH5A_2710_MONOMER | -
Deamido-NAD+:L-glutamine amido-ligase (AMP-forming) | H2O + ATP + deamido-NAD(2-) + L-glutamine zwitterion ⇌ H(+) + diphosphate(3-) + AMP + NAD(+) + L-glutamate | intracellular | 6.3.1.5, 6.3.5.1 | Bcoa_1537 or MetaCyc_GH5A_1519_MONOMER | -
ATP:nicotinamide-nucleotide adenylyltransferase | H(+) + ATP + beta-nicotinamide D-ribonucleotide ⇌ diphosphate(3-) + NAD(+) | intracellular | 2.7.7.1, 2.7.7.18 | Bcoa_2745 | -
ATP:NAD+ 2'-phosphotransferase | H(+) + NADP(+) + ADP ⇌ ATP + NAD(+) | intracellular | 2.7.1.23 | Bcoa_0331 or MetaCyc_GH5A_330_MONOMER | -
NADPH:NAD+ oxidoreductase | NADPH + NAD(+) ⇌ NADH(2-) + NADP(+) | intracellular | 1.6.1.1, 1.6.1.2 | Bcoa_0331 | -
NAD+ phosphohydrolase | H2O + NAD(+) ⇌ 2 H(+) + AMP + beta-nicotinamide D-ribonucleotide | intracellular | 3.6.1.22, 3.6.1.9, 6.5.1.2 | - | -
Nicotinamide-D-ribonucleotide amidohydrolase | H2O + beta-nicotinamide D-ribonucleotide ⇌ NH4(+) + nicotinate beta-D-ribonucleotide | intracellular | 3.5.1.42 | MetaCyc_GH5A_3289_MONOMER | -
Nicotinamide amidohydrolase | H2O + nicotinamide ⇌ NH4(+) + nicotinate | intracellular | 3.5.1.19 | MetaCyc_GH5A_633_MONOMER or MetaCyc_GH5A_1694_MONOMER | -
Nicotinate D-ribonucleoside:orthophosphate ribosyltransferase | H(+) + nicotinate + alpha-D-ribose 1-phosphate(2-) ⇌ beta-D-ribosylnicotinate + phosphate | intracellular | 2.4.2.1 | Bcoa_1690 | -
Nicotinate D-ribonucleotide:diphosphate phosphoribosyltransferase | H(+) + nicotinate + 5-phosphoribosyl diphosphate ⇌ diphosphate(3-) + nicotinate beta-D-ribonucleotide | intracellular | 2.4.2.11 | Bcoa_1536 or MetaCyc_GH5A_1518_MONOMER | -
Nicotinate-nucleotide:pyrophosphate phosphoribosyltransferase (carboxylating) | 2 H(+) + 5-phosphoribosyl diphosphate + quinolinate(2-) ⇌ diphosphate(3-) + CO(2) + nicotinate beta-D-ribonucleotide | intracellular | 2.4.2.19 | Bcoa_0749 or MetaCyc_GH5A_745_MONOMER | -
Nicotinamide D-ribonucleotide phosphoribohydrolase | H2O + beta-nicotinamide D-ribonucleotide ⇌ H(+) + nicotinamide + D-ribose 5-phosphate | intracellular | 3.2.2.14 | - | -
N-Ribosylnicotinamide:orthophosphate ribosyltransferase | H(+) + nicotinamide + alpha-D-ribose 1-phosphate(2-) ⇌ beta-nicotinamide D-riboside + phosphate | intracellular | 2.4.2.1 | Bcoa_1690 | -
NAD nucleosidase, mitochondrial | H2O + NAD(+) ⇌ H(+) + nicotinamide + ADP-D-ribose | intracellular | 3.2.2.5, 3.2.2.6, 3.5.1.- | - | -
glycerone phosphate:iminosuccinate alkyltransferase (cyclizing) | Iminoaspartate + glycerone phosphate ⇌ 2 H2O + quinolinate(2-) + phosphate | intracellular | 2.5.1.72 | Bcoa_0750 or MetaCyc_GH5A_746_MONOMER | -

Genes: Bcoa_0748, MetaCyc_GH5A_744_MONOMER, Bcoa_0750, MetaCyc_GH5A_746_MONOMER, Bcoa_0749, MetaCyc_GH5A_745_MONOMER, Bcoa_1690, Bcoa_2745, MetaCyc_GH5A_2710_MONOMER, Bcoa_1537, MetaCyc_GH5A_1519_MONOMER, Bcoa_1536, MetaCyc_GH5A_1518_MONOMER, Bcoa_0331, MetaCyc_GH5A_330_MONOMER, MetaCyc_GH5A_633_MONOMER, MetaCyc_GH5A_1694_MONOMER, MetaCyc_GH5A_3289_MONOMER